De Novo Triacylglycerol Biosynthesis TG(22:0/14:0/20:3(5Z,8Z,11Z)) (SMP0019485, PW020360)

Organism: Homo sapiens
Category: Metabolic

Description
A triglyceride (TG, triacylglycerol, TAG, or triacylglyceride) is an ester derived from glycerol and three fatty acids. Triglycerides are the main constituents of body fat in humans and other animals, as well as vegetable fat. They are also present in the blood to enable the bidirectional transference of adipose fat and blood glucose from the liver, and are a major component of human skin oils. (Wikipedia) De novo biosynthesis of triglycerides is also known as the phosphatidic acid pathway, and it is mainly associated with the liver and adipose tissue. All membrane-localized enzymes are coloured dark green in the image. First, dihydroxyacetone phosphate (or glycerone phosphate) from glycolysis is used by the cytosolic enzyme glycerol-3-phosphate dehydrogenase [NAD(+)] to synthesize sn-glycerol 3-phosphate. Second, the mitochondrial outer membrane enzyme glycerol-3-phosphate acyltransferase esterifies an acyl-group to the sn-1 position of sn-glycerol 3-phosphate to form 1-acyl-sn-glycerol 3-phosphate (lysophosphatidic acid or LPA). The next three steps are localized to the endoplasmic reticulum membrane. The enzyme 1-acyl-sn-glycerol-3-phosphate acyltransferase converts LPA into phosphatidic acid (1,2-diacyl-sn-glycerol 3-phosphate) by esterifying an acyl-group to the sn-2 position of the glycerol backbone. Next, magnesium-dependent phosphatidate phosphatase catalyzes the conversion of phosphatidic acid into diacylglycerol. Last, the enzyme diacylglycerol O-acyltransferase synthesizes triacylglycerol from diacylglycerol and a fatty acyl-CoA.

Proteins
Glycerol-3-phosphate acyltransferase 1, mitochondrial (GPAM, Q9HCL2); Glycerol-3-phosphate dehydrogenase [NAD(+)], cytoplasmic (GPD1, P21695); 1-acyl-sn-glycerol-3-phosphate acyltransferase alpha (AGPAT1, Q99943); Diacylglycerol O-acyltransferase 1 (DGAT1, O75907); Phosphatidate phosphatase LPIN1 (LPIN1, Q14693)

Metabolites
Coenzyme A; DG(22:0/14:0/0:0); Dihydroxyacetone phosphate; Docosanoyl-CoA; Glycerol 3-phosphate; Hydrogen Ion; LPA(22:0/0:0); Meadoyl-CoA; NAD; NADH; PA(22:0/14:0); Phosphate; TG(22:0/14:0/20:3(5Z,8Z,11Z)); Tetradecanoyl-CoA; Water

Steps
1. NADH + Dihydroxyacetone phosphate + Hydrogen Ion => NAD + Glycerol 3-phosphate; catalyst: Glycerol-3-phosphate dehydrogenase [NAD(+)], cytoplasmic (GPD1)
2. Docosanoyl-CoA + Glycerol 3-phosphate => Coenzyme A + LPA(22:0/0:0); catalyst: Glycerol-3-phosphate acyltransferase 1, mitochondrial (GPAM)
3. Tetradecanoyl-CoA + LPA(22:0/0:0) => Coenzyme A + PA(22:0/14:0); catalyst: 1-acyl-sn-glycerol-3-phosphate acyltransferase alpha (AGPAT1)
4. Water + PA(22:0/14:0) => DG(22:0/14:0/0:0) + Phosphate; catalyst: Phosphatidate phosphatase LPIN1 (LPIN1)
5. Meadoyl-CoA + DG(22:0/14:0/0:0) => Coenzyme A + TG(22:0/14:0/20:3(5Z,8Z,11Z)); catalyst: Diacylglycerol O-acyltransferase 1 (DGAT1)

Linked pathways
Glycolysis via Dihydroxyacetone phosphate

References
PMID 18238778, PMID 21873652, PMID 16214399, PMID 8944226, PMID 24549054, PMID 7772607, PMID 14702039, PMID 17974005